# Carbon metabolism - Ichthyobacterium seriolicida
KEGG pathway ise01200
Organism: Ichthyobacterium seriolicida (Prokaryotes > Bacteria > Bacteroidota > Ichthyobacterium)
Derived from the reference map by orthology, which does not show that the pathway is active here.
Only part of this genome's gene assignments is listed here.
Class: Pathway map

Carbon metabolism is the most basic aspect of life. This map presents an overall view of central carbon metabolism, where the number of carbons is shown for each compound denoted by a circle, excluding a cofactor (CoA, CoM, THF, or THMPT) that is replaced by an asterisk. The map contains carbon utilization pathways of glycolysis (map00010), pentose phosphate pathway (map00030), and citrate cycle (map00020), and six known carbon fixation pathways (map00710 and map00720) as well as some pathways of methane metabolism (map00680). The six carbon fixation pathways are: (1) reductive pentose phosphate cycle (Calvin cycle) in plants and cyanobacteria that perform oxygenic photosynthesis, (2) reductive citrate cycle in photosynthetic green sulfur bacteria and some chemolithoautotrophs, (3) 3-hydroxypropionate bi-cycle in photosynthetic green nonsulfur bacteria, two variants of 4-hydroxybutyrate pathways in Crenarchaeota called (4) hydroxypropionate-hydroxybutyrate cycle and (5) dicarboxylate-hydroxybutyrate cycle, and (6) reductive acetyl-CoA pathway in methanogenic bacteria.

Citrate cycle (TCA cycle, Krebs cycle) (module M00009, complete in this genome)
Step 1: Acetyl-CoA + Oxaloacetate <=> Citrate. Citrate + CoA <=> Acetyl-CoA + H2O + Oxaloacetate (R00351, EC 2.3.3.1). Catalysed by citrate synthase: JBKA6_0933.
Step 2: Citrate => Isocitrate. Citrate <=> cis-Aconitate + H2O (R01325, EC 4.2.1.3). Catalysed by aconitate hydratase A / 2-methylisocitrate dehydratase: JBKA6_0428. Then: Isocitrate <=> cis-Aconitate + H2O (R01900, EC 4.2.1.3). Catalysed by aconitate hydratase A / 2-methylisocitrate dehydratase: JBKA6_0428. Alternatively: Citrate <=> Isocitrate (R01324, EC 4.2.1.3). Catalysed by aconitate hydratase A / 2-methylisocitrate dehydratase: JBKA6_0428.
Step 3: Isocitrate => 2-Oxoglutarate. Isocitrate + NADP+ <=> Oxalosuccinate + NADPH + H+ (R01899, EC 1.1.1.42). Catalysed by isocitrate dehydrogenase: JBKA6_1278. Then: Oxalosuccinate <=> 2-Oxoglutarate + CO2 (R00268, EC 1.1.1.42). Catalysed by isocitrate dehydrogenase: JBKA6_1278. Alternatively: Isocitrate + NADP+ <=> 2-Oxoglutarate + CO2 + NADPH + H+ (R00267, EC 1.1.1.42). Catalysed by isocitrate dehydrogenase: JBKA6_1278.
Step 4: 2-Oxoglutarate + Enzyme N6-(lipoyl)lysine => [Dihydrolipoyllysine-residue succinyltransferase] S-succinyldihydrolipoyllysine. 2-Oxoglutarate + Thiamin diphosphate <=> 3-Carboxy-1-hydroxypropyl-ThPP + CO2 (R00621, EC 1.2.4.2). Catalysed by 2-oxoglutarate dehydrogenase E1 component: JBKA6_0269. Then: 3-Carboxy-1-hydroxypropyl-ThPP + Enzyme N6-(lipoyl)lysine <=> [Dihydrolipoyllysine-residue succinyltransferase] S-succinyldihydrolipoyllysine + Thiamin diphosphate (R03316, EC 1.2.4.2). Catalysed by 2-oxoglutarate dehydrogenase E1 component: JBKA6_0269. Alternatively: 2-Oxoglutarate + Enzyme N6-(lipoyl)lysine <=> [Dihydrolipoyllysine-residue succinyltransferase] S-succinyldihydrolipoyllysine + CO2 (R01700, EC 1.2.4.2). Catalysed by 2-oxoglutarate dehydrogenase E1 component: JBKA6_0269.
Step 5: [Dihydrolipoyllysine-residue succinyltransferase] S-succinyldihydrolipoyllysine => Succinyl-CoA + Enzyme N6-(dihydrolipoyl)lysine. Succinyl-CoA + Enzyme N6-(dihydrolipoyl)lysine <=> CoA + [Dihydrolipoyllysine-residue succinyltransferase] S-succinyldihydrolipoyllysine (R02570, EC 2.3.1.61). Catalysed by 2-oxoglutarate dehydrogenase E2 component (dihydrolipoamide succinyltransferase): JBKA6_0268, JBKA6_1410.
Step 6: Enzyme N6-(dihydrolipoyl)lysine => Enzyme N6-(lipoyl)lysine. Enzyme N6-(dihydrolipoyl)lysine + NAD+ <=> Enzyme N6-(lipoyl)lysine + NADH + H+ (R07618, EC 1.8.1.4). Catalysed by dihydrolipoyl dehydrogenase: JBKA6_0914, JBKA6_1190.
- Alternative to steps 4-5: 2-Oxoglutarate <=> Succinyl-CoA. 2 Reduced ferredoxin + Succinyl-CoA + CO2 + 2 H+ <=> 2 Oxidized ferredoxin + 2-Oxoglutarate + CoA (R01197, EC 1.2.7.11, 1.2.7.3). Catalysed by 2-oxoglutarate/2-oxoacid ferredoxin oxidoreductase subunit alpha: JBKA6_1368; 2-oxoglutarate/2-oxoacid ferredoxin oxidoreductase subunit beta: JBKA6_0376.
Step 7: Succinyl-CoA <=> Succinate. ATP + Succinate + CoA <=> ADP + Orthophosphate + Succinyl-CoA (R00405, EC 6.2.1.5). Catalysed by succinyl-CoA synthetase alpha subunit: JBKA6_0938; succinyl-CoA synthetase beta subunit: JBKA6_1099.
Step 8: Succinate <=> Fumarate. Quinone + Succinate <=> Hydroquinone + Fumarate (R02164, EC 1.3.5.1). Catalysed by succinate dehydrogenase flavoprotein subunit: JBKA6_0430; succinate dehydrogenase iron-sulfur subunit: JBKA6_0429; succinate dehydrogenase cytochrome b subunit: JBKA6_0431.
Step 9: Fumarate <=> (S)-Malate. (S)-Malate <=> Fumarate + H2O (R01082, EC 4.2.1.2). Catalysed by fumarate hydratase, class II: JBKA6_1443.
Step 10: (S)-Malate <=> Oxaloacetate. (S)-Malate + NAD+ <=> Oxaloacetate + NADH + H+ (R00342, EC 1.1.1.37). Catalysed by malate dehydrogenase: JBKA6_0939.

Glycolysis, core module involving three-carbon compounds (module M00002, complete in this genome)
Step 1: Glycerone phosphate <=> D-Glyceraldehyde 3-phosphate. D-Glyceraldehyde 3-phosphate <=> Glycerone phosphate (R01015, EC 5.3.1.1). Catalysed by triosephosphate isomerase (TIM): JBKA6_0092.
Step 2: D-Glyceraldehyde 3-phosphate <=> 3-Phospho-D-glyceroyl phosphate. D-Glyceraldehyde 3-phosphate + Orthophosphate + NAD+ <=> 3-Phospho-D-glyceroyl phosphate + NADH + H+ (R01061, EC 1.2.1.12). Catalysed by glyceraldehyde 3-phosphate dehydrogenase (phosphorylating): JBKA6_1097.
Step 3: 3-Phospho-D-glyceroyl phosphate <=> 3-Phospho-D-glycerate. ATP + 3-Phospho-D-glycerate <=> ADP + 3-Phospho-D-glyceroyl phosphate (R01512, EC 2.7.2.3). Catalysed by phosphoglycerate kinase: JBKA6_0982.
Step 4: 3-Phospho-D-glycerate <=> 2-Phospho-D-glycerate. 2-Phospho-D-glycerate <=> 3-Phospho-D-glycerate (R01518, EC 5.4.2.12). Catalysed by 2,3-bisphosphoglycerate-independent phosphoglycerate mutase: JBKA6_0176.
Step 5: 2-Phospho-D-glycerate <=> Phosphoenolpyruvate. 2-Phospho-D-glycerate <=> Phosphoenolpyruvate + H2O (R00658, EC 4.2.1.11). Catalysed by enolase 1/2/3: JBKA6_0714.
Step 6: Phosphoenolpyruvate => Pyruvate. ATP + Pyruvate <=> ADP + Phosphoenolpyruvate (R00200, EC 2.7.1.40). Catalysed by pyruvate kinase: JBKA6_0514.

Pentose phosphate pathway, non-oxidative phase, fructose-6P => ribose-5P (module M00007, complete in this genome)
Step 1: D-Fructose 6-phosphate + D-Glyceraldehyde 3-phosphate <=> D-Erythrose 4-phosphate + D-Xylulose 5-phosphate (R01067, EC 2.2.1.1). Catalysed by transketolase: JBKA6_1144, JBKA6_1145.
Step 2: D-Erythrose 4-phosphate + D-Fructose 6-phosphate <=> Sedoheptulose 7-phosphate + D-Glyceraldehyde 3-phosphate. Sedoheptulose 7-phosphate + D-Glyceraldehyde 3-phosphate <=> D-Erythrose 4-phosphate + D-Fructose 6-phosphate (R08575, EC 2.2.1.2). Catalysed by transaldolase: JBKA6_1016.
Step 3: Sedoheptulose 7-phosphate + D-Glyceraldehyde 3-phosphate <=> D-Ribose 5-phosphate + D-Xylulose 5-phosphate (R01641, EC 2.2.1.1). Catalysed by transketolase: JBKA6_1144, JBKA6_1145.
Step 4: D-Xylulose 5-phosphate <=> D-Ribulose 5-phosphate. D-Ribulose 5-phosphate <=> D-Xylulose 5-phosphate (R01529, EC 5.1.3.1). Catalysed by ribulose-phosphate 3-epimerase: JBKA6_0458.
Step 5: D-Ribulose 5-phosphate <=> D-Ribose 5-phosphate. D-Ribose 5-phosphate <=> D-Ribulose 5-phosphate (R01056, EC 5.3.1.6). Catalysed by ribose 5-phosphate isomerase B: JBKA6_0095.

Reductive pentose phosphate cycle (Calvin cycle) (module M00165, partly present)
Step 1: CO2 + D-Ribulose 1,5-bisphosphate => 3-Phospho-D-glycerate. Reaction R00024.
Step 2: 3-Phospho-D-glycerate <=> 3-Phospho-D-glyceroyl phosphate. Reaction R01512 (JBKA6_0982), as in step 3 of module M00002.
Step 3: 3-Phospho-D-glyceroyl phosphate <=> D-Glyceraldehyde 3-phosphate. Reaction R01061 (JBKA6_1097), as in step 2 of module M00002.
Step 4: D-Glyceraldehyde 3-phosphate <=> Glycerone phosphate. Reaction R01015 (JBKA6_0092), as in step 1 of module M00002.
Step 5: D-Glyceraldehyde 3-phosphate + Glycerone phosphate <=> D-Fructose 1,6-bisphosphate. D-Fructose 1,6-bisphosphate <=> Glycerone phosphate + D-Glyceraldehyde 3-phosphate (R01068, EC 4.1.2.13). Catalysed by fructose-bisphosphate aldolase, class II: JBKA6_0873.
Step 6: D-Fructose 1,6-bisphosphate => D-Fructose 6-phosphate. D-Fructose 1,6-bisphosphate + H2O <=> D-Fructose 6-phosphate + Orthophosphate (R00762, EC 3.1.3.11). Catalysed by fructose-1,6-bisphosphatase I: JBKA6_0410.
Step 7: D-Fructose 6-phosphate + D-Glyceraldehyde 3-phosphate <=> D-Erythrose 4-phosphate + D-Xylulose 5-phosphate. Reaction R01067 (JBKA6_1144, JBKA6_1145), as in step 1 of module M00007.
Step 8: D-Erythrose 4-phosphate + Glycerone phosphate => Sedoheptulose 1,7-bisphosphate. Sedoheptulose 1,7-bisphosphate <=> Glycerone phosphate + D-Erythrose 4-phosphate (R01829, EC 4.1.2.13). Catalysed by fructose-bisphosphate aldolase, class II: JBKA6_0873.
Step 9: From the product of step 7: D-Erythrose 4-phosphate + D-Fructose 6-phosphate <=> Sedoheptulose 7-phosphate + D-Glyceraldehyde 3-phosphate. Reaction R08575 (JBKA6_1016), as in step 2 of module M00007.
Step 10: From the product of step 8: Sedoheptulose 1,7-bisphosphate => Sedoheptulose 7-phosphate. Reaction R01845.
Step 11: Sedoheptulose 7-phosphate + D-Glyceraldehyde 3-phosphate <=> D-Ribose 5-phosphate + D-Xylulose 5-phosphate. Reaction R01641 (JBKA6_1144, JBKA6_1145), as in step 3 of module M00007.
Step 12: D-Ribose 5-phosphate <=> D-Ribulose 5-phosphate. Reaction R01056 (JBKA6_0095), as in step 5 of module M00007.
Step 13: From the product of step 11: D-Xylulose 5-phosphate <=> D-Ribulose 5-phosphate. Reaction R01529 (JBKA6_0458), as in step 4 of module M00007.
Step 14: D-Ribulose 5-phosphate => D-Ribulose 1,5-bisphosphate. Reaction R01523.

Reductive citrate cycle (Arnon-Buchanan cycle) (module M00173, partly present)
Step 1: Acetyl-CoA <=> Pyruvate. 2 Reduced ferredoxin + Acetyl-CoA + CO2 + 2 H+ <=> 2 Oxidized ferredoxin + Pyruvate + CoA (R01196, EC 1.2.7.11). Catalysed by 2-oxoglutarate/2-oxoacid ferredoxin oxidoreductase subunit alpha: JBKA6_1368; 2-oxoglutarate/2-oxoacid ferredoxin oxidoreductase subunit beta: JBKA6_0376.
Step 2: Pyruvate => Phosphoenolpyruvate. Reaction R00199 or R00206.
Step 3: Phosphoenolpyruvate => Oxaloacetate. Reaction R00345.
- Alternative to steps 2-3: Pyruvate => Oxaloacetate. ATP + Pyruvate + HCO3- <=> ADP + Orthophosphate + Oxaloacetate (R00344, EC 6.4.1.1). Catalysed by pyruvate carboxylase: JBKA6_1268.
Step 4: Oxaloacetate <=> (S)-Malate. Reaction R00342 (JBKA6_0939), as in step 10 of module M00009.
Step 5: (S)-Malate <=> Fumarate. Reaction R01082 (JBKA6_1443), as in step 9 of module M00009.
Step 6: Fumarate <=> Succinate. Reaction R02164 (JBKA6_0430, JBKA6_0429, JBKA6_0431), as in step 8 of module M00009.
Step 7: Succinate <=> Succinyl-CoA. Reaction R00405 (JBKA6_0938, JBKA6_1099), as in step 7 of module M00009.
Step 8: Succinyl-CoA <=> 2-Oxoglutarate. Reaction R01197 (JBKA6_1368, JBKA6_0376), as in the alternative to steps 4-5 of module M00009.
Step 9: 2-Oxoglutarate <=> Isocitrate. Reaction R00267 (JBKA6_1278), as in step 3 of module M00009.
Step 10: Isocitrate => cis-Aconitate. Reaction R01900 (JBKA6_0428), as in step 2 of module M00009.
Step 11: cis-Aconitate => Citrate. Reaction R01325 (JBKA6_0428), as in step 2 of module M00009.
Step 12: Citrate => (3S)-Citryl-CoA. Reaction R01322.
Step 13: (3S)-Citryl-CoA => Oxaloacetate + Acetyl-CoA. Reaction R00354.

Serine biosynthesis, glycerate-3P => serine (module M00020, partly present)
Step 1: 3-Phospho-D-glycerate => 3-Phosphonooxypyruvate. 3-Phospho-D-glycerate + NAD+ <=> 3-Phosphonooxypyruvate + NADH + H+ (R01513, EC 1.1.1.95). Catalysed by D-3-phosphoglycerate dehydrogenase / 2-oxoglutarate reductase: JBKA6_0083, JBKA6_1227.
Step 2: 3-Phosphonooxypyruvate => O-Phospho-L-serine. O-Phospho-L-serine + 2-Oxoglutarate <=> 3-Phosphonooxypyruvate + L-Glutamate (R04173, EC 2.6.1.52). Catalysed by phosphoserine aminotransferase: JBKA6_1228.
Step 3: O-Phospho-L-serine => L-Serine. Reaction R00582.

Further reactions
- Acetyl-CoA => Malonyl-CoA. ATP + Acetyl-CoA + HCO3- <=> ADP + Orthophosphate + Malonyl-CoA (R00742, EC 6.4.1.2). Catalysed by acetyl-CoA carboxylase, biotin carboxylase subunit: JBKA6_0395; acetyl-CoA carboxylase carboxyl transferase subunit alpha: JBKA6_0518; acetyl-CoA carboxylase carboxyl transferase subunit beta: JBKA6_0361; acetyl-CoA carboxylase biotin carboxyl carrier protein: JBKA6_0394.
- (S)-3-Hydroxybutanoyl-CoA <=> Acetoacetyl-CoA. (S)-3-Hydroxybutanoyl-CoA + NAD+ <=> Acetoacetyl-CoA + NADH + H+ (R01975, EC 1.1.1.35). Catalysed by 3-hydroxyacyl-CoA dehydrogenase: JBKA6_0860.
- Acetoacetyl-CoA <=> Acetyl-CoA. 2 Acetyl-CoA <=> CoA + Acetoacetyl-CoA (R00238, EC 2.3.1.9). Catalysed by acetyl-CoA C-acetyltransferase: JBKA6_0766.
- alpha-D-Glucose 6-phosphate <=> D-Fructose 6-phosphate (R13199, EC 5.3.1.9). Catalysed by glucose-6-phosphate isomerase: JBKA6_0597.
- Glycine => L-Serine. 5,10-Methylenetetrahydrofolate + Glycine + H2O <=> Tetrahydrofolate + L-Serine (R00945, EC 2.1.2.1). Catalysed by glycine hydroxymethyltransferase: JBKA6_0121.
- Glycine => Ammonia. Glycine + Tetrahydrofolate + NAD+ <=> 5,10-Methylenetetrahydrofolate + Ammonia + CO2 + NADH + H+ (R01221, EC 1.4.1.27). Catalysed by dihydrolipoyl dehydrogenase: JBKA6_0914, JBKA6_1190.
- Oxaloacetate => Phosphoenolpyruvate. ATP + Oxaloacetate <=> ADP + Phosphoenolpyruvate + CO2 (R00341, EC 4.1.1.49). Catalysed by phosphoenolpyruvate carboxykinase (ATP): JBKA6_0764.
- Dihydrolipoylprotein => Lipoylprotein. Dihydrolipoylprotein + NAD+ <=> Lipoylprotein + NADH + H+ (R03815, EC 1.8.1.4). Catalysed by dihydrolipoyl dehydrogenase: JBKA6_0914, JBKA6_1190.
- D-Ribose 5-phosphate <=> 5-Phospho-alpha-D-ribose 1-diphosphate. ATP + D-Ribose 5-phosphate <=> AMP + 5-Phospho-alpha-D-ribose 1-diphosphate (R01049, EC 2.7.6.1). Catalysed by ribose-phosphate pyrophosphokinase: JBKA6_0989.
- (Z)-But-2-ene-1,2,3-tricarboxylate <=> (2S,3R)-3-Hydroxybutane-1,2,3-tricarboxylate. (2S,3R)-3-Hydroxybutane-1,2,3-tricarboxylate <=> (Z)-But-2-ene-1,2,3-tricarboxylate + H2O (R04425, EC 4.2.1.99). Catalysed by aconitate hydratase A / 2-methylisocitrate dehydratase: JBKA6_0428.
- Pyruvate => Acetyl-CoA. Pyruvate + CoA + NAD+ <=> Acetyl-CoA + CO2 + NADH + H+ (R00209, EC 1.2.1.104). Catalysed by pyruvate dehydrogenase E1 component subunit alpha: JBKA6_0320; pyruvate dehydrogenase E1 component subunit beta: JBKA6_0312; dihydrolipoyl dehydrogenase: JBKA6_0914, JBKA6_1190; pyruvate dehydrogenase E2 component (dihydrolipoyllysine-residue acetyltransferase): JBKA6_0319.
- 2-Oxoglutarate => Succinyl-CoA. 2-Oxoglutarate + CoA + NAD+ <=> Succinyl-CoA + CO2 + NADH + H+ (R08549, EC 1.2.1.105). Catalysed by 2-oxoglutarate dehydrogenase E1 component: JBKA6_0269; dihydrolipoyl dehydrogenase: JBKA6_0914, JBKA6_1190; 2-oxoglutarate dehydrogenase E2 component (dihydrolipoamide succinyltransferase): JBKA6_0268, JBKA6_1410.
- alpha-D-Glucose 6-phosphate <=> beta-D-Fructose 6-phosphate (R02740, EC 5.3.1.9). Catalysed by glucose-6-phosphate isomerase: JBKA6_0597.

Modules complete in this genome
- Citrate cycle, first carbon oxidation, oxaloacetate => 2-oxoglutarate (M00010)
- Citrate cycle, second carbon oxidation, 2-oxoglutarate => oxaloacetate (M00011)
- Glycolysis, core module involving three-carbon compounds (M00002)
- PRPP biosynthesis, ribose-5P => PRPP (M00005)
- Pentose phosphate pathway, non-oxidative phase, fructose-6P => ribose-5P (M00007)
- Citrate cycle (TCA cycle, Krebs cycle) (M00009)
- Pyruvate oxidation, pyruvate => acetyl-CoA (M00307)
